Lactobacillus fructivorans KCTC 3543 (Tjmoutinho/Lactobacillus): Glycolysis / Gluconeogenesis
Organism: Fructilactobacillus fructivorans
15 reactions and 18 genes.
The model file names no subsystems; reactions are grouped by the subsystem or pathway that their identifiers have in BiGG, VMH, KEGG or MetaCyc, so a group may be only a fragment of its pathway.

- Oxaloacetate + ITP ⇌ CO2 + Phosphoenolpyruvate + IDP in the cytosol. ITP:oxaloacetate carboxy-lyase (adding ITP; phosphoenolpyruvate-forming) (EC 4.1.1.32), encoded by 941770_._3_._peg_._260.
- ATP + Pyruvate ⇌ ADP + Phosphoenolpyruvate + H+ in the cytosol. ATP:pyruvate 2-O-phosphotransferase (EC 2.7.1.40), encoded by 941770_._3_._peg_._166.
- 2-Phospho-D-glycerate ⇌ H2O + Phosphoenolpyruvate in the cytosol. 2-phospho-D-glycerate hydro-lyase (phosphoenolpyruvate-forming) (EC 4.2.1.11), encoded by 941770_._3_._peg_._497.
- NAD + Phosphate + Glyceraldehyde3-phosphate ⇌ NADH + H+ + 1,3-Bisphospho-D-glycerate in the cytosol. D-Glyceraldehyde-3-phosphate:NAD+ oxidoreductase(phosphorylating) (EC 1.2.1.12, 1.2.1.59), encoded by 941770_._3_._peg_._494.
- ATP + 3-Phosphoglycerate ⇌ ADP + 1,3-Bisphospho-D-glycerate in the cytosol. ATP:3-phospho-D-glycerate 1-phosphotransferase (EC 2.7.2.3), encoded by 941770_._3_._peg_._495.
- Oxaloacetate + GTP → CO2 + GDP + Phosphoenolpyruvate in the cytosol. GTP:oxaloacetate carboxy-lyase (adding GTP;phosphoenolpyruvate-forming) (EC 4.1.1.32), encoded by 941770_._3_._peg_._260.
- NAD + L-Lactate ⇌ NADH + Pyruvate + H+ in the cytosol. (S)-Lactate:NAD+ oxidoreductase (EC 1.1.1.27), encoded by (941770_._3_._peg_._1191 or 941770_._3_._peg_._689) or (941770_._3_._peg_._1191 or 941770_._3_._peg_._689).
- Glyceraldehyde3-phosphate ⇌ Glycerone-phosphate in the cytosol. D-glyceraldehyde-3-phosphate aldose-ketose-isomerase (EC 5.3.1.1), encoded by 941770_._3_._peg_._496.
- ATP + beta-D-Glucose ⇌ ADP + H+ + beta-D-Glucose 6-phosphate in the cytosol. ATP:beta-D-glucose 6-phosphotransferase (EC 2.7.1.1, 2.7.1.2), encoded by 941770_._3_._peg_._279.
- beta-D-Glucose 6-phosphate ⇌ D-fructose-6-phosphate in the cytosol. beta-D-Glucose 6-phosphate ketol-isomerase (EC 5.3.1.9), encoded by 941770_._3_._peg_._536.
- D-glucose-6-phosphate ⇌ beta-D-Glucose 6-phosphate in the cytosol. alpha-D-Glucose 6-phosphate ketol-isomerase (EC 5.1.3.15, 5.3.1.9), encoded by 941770_._3_._peg_._536.
- 2 H+ + 2 Glucose-1-phosphate ⇌ D-Glucose + alpha-D-glucose-1,6-biphosphate in the cytosol. D-Glucose-1-phosphate:D-glucose-1-phosphate 6-phosphotransferase (EC 2.7.1.41), encoded by 941770_._3_._peg_._857.
- 2-Phospho-D-glycerate ⇌ 3-Phosphoglycerate in the cytosol. 2-Phospho-D-glycerate 2,3-phosphomutase (EC 5.4.2.1, 5.4.2.11, 5.4.2.12), encoded by 941770_._3_._peg_._1231 or 941770_._3_._peg_._426.
- NAD + Ethanol ⇌ NADH + H+ + Acetaldehyde in the cytosol. Ethanol:NAD+ oxidoreductase (EC 1.1.1.1, 1.1.1.71), encoded by (941770_._3_._peg_._1313 or 941770_._3_._peg_._406 or 941770_._3_._peg_._683 or 941770_._3_._peg_._954) or (941770_._3_._peg_._1313 or 941770_._3_._peg_._406 or 941770_._3_._peg_._683 or 941770_._3_._peg_._954).
- Glucose-1-phosphate ⇌ D-glucose-6-phosphate in the cytosol. alpha-D-Glucose 1-phosphate 1,6-phosphomutase (EC 5.4.2.2, 5.4.2.5), encoded by 941770_._3_._peg_._939.

Genes: 941770_._3_._peg_._260, 941770_._3_._peg_._166, 941770_._3_._peg_._494, 941770_._3_._peg_._536, 941770_._3_._peg_._1191, 941770_._3_._peg_._689, 941770_._3_._peg_._496, 941770_._3_._peg_._279, 941770_._3_._peg_._857, 941770_._3_._peg_._495, 941770_._3_._peg_._1231, 941770_._3_._peg_._426, 941770_._3_._peg_._1313, 941770_._3_._peg_._406, 941770_._3_._peg_._683, 941770_._3_._peg_._954, 941770_._3_._peg_._497, 941770_._3_._peg_._939